2-oxoglutarate decarboxylation to succinyl-CoA in Isoalcanivorax pacificus
Subsystem of Alcanivorax-pacificus (paromita98/RECONSTRUCTION-OF-GENOME-SCALE-METABOLIC-MODEL), a genome-scale metabolic model of Isoalcanivorax pacificus. It holds 13 reactions and 8 genes.

1. pyruvate:NAD+ 2-oxidoreductase (CoA-acetylating) (rxn00154_c0), EC 1.2.4.1
   Pyruvate + NAD + CoA -> CO2 + NADH + Acetyl-CoA  (cytosol)
   Genes: NZ_CP004387_1_1059545_1062199 or NZ_CP004387_1_1062589_1063824 or NZ_CP004387_1_1786635_1787879 or NZ_CP004387_1_1787956_1789392

2. glycine synthase (rxn00908_c0), EC 1.8.1.4, 1.6.4.3
   NAD + Glycine + Tetrahydrofolate -> CO2 + NH3 + NADH + 5-10-Methylenetetrahydrofolate  (cytosol)
   Genes: (NZ_CP004387_1_218609_219913 and NZ_CP004387_1_219988_221430) or NZ_CP004387_1_1787956_1789392 or NZ_CP004387_1_217012_218079

3. Dihydrolipoamide:NAD+ oxidoreductase (rxn01241_c0), EC 1.8.1.4, 1.6.4.3
   NAD + Dihydrolipoamide <-> H+ + NADH + Lipoamide  (cytosol)
   Genes: NZ_CP004387_1_1787956_1789392

4. 2-oxoglutarate:[dihydrolipoyllysine-residue succinyltransferase]-lipoyllysine 2-oxidoreductase (decarboxylating, acceptor-succinylating) (rxn01243_c0), EC 1.2.4.2
   H+ + 2-Oxoglutarate + Lipoamide -> CO2 + S-Succinyldihydrolipoamide  (cytosol)
   Genes: NZ_CP004387_1_1783760_1786591

5. succinyl-CoA:enzyme N6-(dihydrolipoyl)lysine S-succinyltransferase (rxn01872_c0), EC 2.3.1.61
   Succinyl-CoA + Dihydrolipoamide <-> CoA + S-Succinyldihydrolipoamide  (cytosol)
   Genes: NZ_CP004387_1_1786635_1787879

6. 3-Carboxy-1-hydroxypropyl-ThPP:lipoamde (rxn02376_c0), EC 1.2.4.2
   3-Carboxy-1-hydroxypropyl-ThPP + Lipoamide <-> TPP + S-Succinyldihydrolipoamide  (cytosol)
   Genes: NZ_CP004387_1_1783760_1786591

7. 2-Oxoglutarate:Thiamin diphosphate 2-oxidoreductase(decarboxylating (rxn00441_c0), EC 1.2.4.2
   H+ + TPP + 2-Oxoglutarate -> CO2 + 3-Carboxy-1-hydroxypropyl-ThPP  (cytosol)
   Genes: NZ_CP004387_1_1783760_1786591

8. 2-Oxoadipate:lipoamde 2-oxidoreductase(decarboxylating and (rxn01424_c0), EC 1.2.4.2
   H+ + Lipoamide + 2-Oxoadipate -> CO2 + S-Glutaryldihydrolipoamide  (cytosol)
   Genes: NZ_CP004387_1_1783760_1786591

9. Glutaryl-CoA:dihydrolipoamide S-succinyltransferase (rxn01873_c0), EC 2.3.1.61
   Dihydrolipoamide + Glutaryl-CoA <-> H+ + CoA + S-Glutaryldihydrolipoamide  (cytosol)
   Genes: NZ_CP004387_1_1786635_1787879

10. 2-oxoadipate dehydrogenase complex (rxn01418_c0), EC 1.2.4.2
   H+ + NAD + CoA + 2-Oxoadipate -> CO2 + NADH + Glutaryl-CoA  (cytosol)
   Genes: NZ_CP004387_1_1783760_1786591 or NZ_CP004387_1_1786635_1787879 or NZ_CP004387_1_1787956_1789392

11. dihydrolipoylprotein:NAD+ oxidoreductase (rxn06493_c0), EC 1.8.1.4, 1.6.4.3
   NAD + Dihydrolipolprotein <-> H+ + NADH + Lipoylprotein  (cytosol)
   Genes: NZ_CP004387_1_1787956_1789392

12. 2-Oxoglutarate dehydrogenase complex (rxn08094_c0), EC 1.2.4.2
   NAD + 2-Oxoglutarate + CoA -> CO2 + NADH + Succinyl-CoA  (cytosol)
   Genes: NZ_CP004387_1_1783760_1786591 or NZ_CP004387_1_1786635_1787879 or NZ_CP004387_1_1787956_1789392

13. enzyme N6-(dihydrolipoyl)lysine:NAD+ oxidoreductase (rxn15694_c0), EC 1.8.1.4, 1.6.4.3
   NAD + Dihydrolipoamide-E <-> H+ + NADH + Enzyme N6-(lipoyl)lysine  (cytosol)
   Genes: NZ_CP004387_1_1787956_1789392